Model Exported from COBRA Toolbox (emilpaulitz/PCM): Water-water cycle (part 9 of 11)
Organism: an organism or community that the file does not name
8 reactions and 61 genes.

(continued) (ATZin9_CG10040 and ATZin9_CG10200 and ATZin9_CG10320 and ATZin9_CG10550 and AtCg00070 and AtCg00080 and AtCg00220 and AtCg00270 and AtCg00300 and AtCg00550 and AtCg00560 and AtCg00570 and AtCg00580 and AtCg00690 and AtCg00700 and ATZin9_1G15510 and ATZin9_1G42340 and ATZin9_1G59980 and ATZin9_1G70640 and ATZin9_2G15290 and ATZin9_2G30920 and ATZin9_3G30300 and ATZin9_3G46220 and ATZin9_4G28790) or (ATZin9_CG10140 and ATZin9_CG10200 and ATZin9_CG10320 and ATZin9_CG10330 and AtCg00070 and AtCg00080 and AtCg00220 and AtCg00270 and AtCg00300 and AtCg00550 and AtCg00560 and AtCg00570 and AtCg00580 and AtCg00690 and AtCg00700 and ATZin9_1G15510 and ATZin9_1G42340 and ATZin9_1G59980 and ATZin9_1G70640 and ATZin9_2G15290 and ATZin9_2G30920 and ATZin9_3G30300 and ATZin9_3G46220 and ATZin9_4G28790) or (ATZin9_CG10040 and ATZin9_CG10200 and ATZin9_CG10320 and ATZin9_CG10330 and AtCg00070 and AtCg00080 and AtCg00220 and AtCg00270 and AtCg00300 and AtCg00550 and AtCg00560 and AtCg00570 and AtCg00580 and AtCg00690 and AtCg00700 and ATZin9_1G15510 and ATZin9_1G42340 and ATZin9_1G59980 and ATZin9_1G70640 and ATZin9_2G15290 and ATZin9_2G30920 and ATZin9_3G30300 and ATZin9_3G46220 and ATZin9_4G28790) or (ATZin9_CG10440 and ATZin9_CG10930 and ATZin9_CG10940 and ATZin9_CG11200 and AtCg00070 and AtCg00080 and AtCg00220 and AtCg00270 and AtCg00300 and AtCg00550 and AtCg00560 and AtCg00570 and AtCg00580 and AtCg00690 and AtCg00700 and ATZin9_1G15510 and ATZin9_1G42340 and ATZin9_1G59980 and ATZin9_1G70640 and ATZin9_2G15290 and ATZin9_2G30920 and ATZin9_3G30300 and ATZin9_3G46220 and ATZin9_4G14790) or (ATZin9_CG10440 and ATZin9_CG10930 and ATZin9_CG10940 and ATZin9_CG11140 and AtCg00070 and AtCg00080 and AtCg00220 and AtCg00270 and AtCg00300 and AtCg00550 and AtCg00560 and AtCg00570 and AtCg00580 and AtCg00690 and AtCg00700 and ATZin9_1G15510 and ATZin9_1G42340 and ATZin9_1G59980 and ATZin9_1G70640 and ATZin9_2G15290 and ATZin9_2G30920 and ATZin9_3G30300 and ATZin9_3G46220 and ATZin9_4G14790) or (ATZin9_CG10440 and ATZin9_CG10870 and ATZin9_CG10930 and ATZin9_CG11200 and AtCg00070 and AtCg00080 and AtCg00220 and AtCg00270 and AtCg00300 and AtCg00550 and AtCg00560 and AtCg00570 and AtCg00580 and AtCg00690 and AtCg00700 and ATZin9_1G15510 and ATZin9_1G42340 and ATZin9_1G59980 and ATZin9_1G70640 and ATZin9_2G15290 and ATZin9_2G30920 and ATZin9_3G30300 and ATZin9_3G46220 and ATZin9_4G14790) or (ATZin9_CG10440 and ATZin9_CG10860 and ATZin9_CG10940 and ATZin9_CG11200 and AtCg00070 and AtCg00080 and AtCg00220 and AtCg00270 and AtCg00300 and AtCg00550 and AtCg00560 and AtCg00570 and AtCg00580 and AtCg00690 and AtCg00700 and ATZin9_1G15510 and ATZin9_1G42340 and ATZin9_1G59980 and ATZin9_1G70640 and ATZin9_2G15290 and ATZin9_2G30920 and ATZin9_3G30300 and ATZin9_3G46220 and ATZin9_4G14790) or (ATZin9_CG10440 and ATZin9_CG10870 and ATZin9_CG10930 and ATZin9_CG11140 and AtCg00070 and AtCg00080 and AtCg00220 and AtCg00270 and AtCg00300 and AtCg00550 and AtCg00560 and AtCg00570 and AtCg00580 and AtCg00690 and AtCg00700 and ATZin9_1G15510 and ATZin9_1G42340 and ATZin9_1G59980 and ATZin9_1G70640 and ATZin9_2G15290 and ATZin9_2G30920 and ATZin9_3G30300 and ATZin9_3G46220 and ATZin9_4G14790) or (ATZin9_CG10440 and ATZin9_CG10860 and ATZin9_CG10940 and ATZin9_CG11140 and AtCg00070 and AtCg00080 and AtCg00220 and AtCg00270 and AtCg00300 and AtCg00550 and AtCg00560 and AtCg00570 and AtCg00580 and AtCg00690 and AtCg00700 and ATZin9_1G15510 and ATZin9_1G42340 and ATZin9_1G59980 and ATZin9_1G70640 and ATZin9_2G15290 and ATZin9_2G30920 and ATZin9_3G30300 and ATZin9_3G46220 and ATZin9_4G14790) or (ATZin9_CG10440 and ATZin9_CG10860 and ATZin9_CG10870 and ATZin9_CG11200 and AtCg00070 and AtCg00080 and AtCg00220 and AtCg00270 and AtCg00300 and AtCg00550 and AtCg00560 and AtCg00570 and AtCg00580 and AtCg00690 and AtCg00700 and ATZin9_1G15510 and ATZin9_1G42340 and ATZin9_1G59980 and ATZin9_1G70640 and ATZin9_2G15290 and ATZin9_2G30920 and ATZin9_3G30300 and ATZin9_3G46220 and ATZin9_4G14790) or (ATZin9_CG10440 and ATZin9_CG10800 and ATZin9_CG10930 and ATZin9_CG11200 and AtCg00070 and AtCg00080 and AtCg00220 and AtCg00270 and AtCg00300 and AtCg00550 and AtCg00560 and AtCg00570 and AtCg00580 and AtCg00690 and AtCg00700 and ATZin9_1G15510 and ATZin9_1G42340 and ATZin9_1G59980 and ATZin9_1G70640 and ATZin9_2G15290 and ATZin9_2G30920 and ATZin9_3G30300 and ATZin9_3G46220 and ATZin9_4G14790) or (ATZin9_CG10440 and ATZin9_CG10790 and ATZin9_CG10940 and ATZin9_CG11200 and AtCg00070 and AtCg00080 and AtCg00220 and AtCg00270 and AtCg00300 and AtCg00550 and AtCg00560 and AtCg00570 and AtCg00580 and AtCg00690 and AtCg00700 and ATZin9_1G15510 and ATZin9_1G42340 and ATZin9_1G59980 and ATZin9_1G70640 and ATZin9_2G15290 and ATZin9_2G30920 and ATZin9_3G30300 and ATZin9_3G46220 and ATZin9_4G14790) or (ATZin9_CG10440 and ATZin9_CG10860 and ATZin9_CG10870 and ATZin9_CG11140 and AtCg00070 and AtCg00080 and AtCg00220 and AtCg00270 and AtCg00300 and AtCg00550 and AtCg00560 and AtCg00570 and AtCg00580 and AtCg00690 and AtCg00700 and ATZin9_1G15510 and ATZin9_1G42340 and ATZin9_1G59980 and ATZin9_1G70640 and ATZin9_2G15290 and ATZin9_2G30920 and ATZin9_3G30300 and ATZin9_3G46220 and ATZin9_4G14790) or (ATZin9_CG10440 and ATZin9_CG10800 and ATZin9_CG10930 and ATZin9_CG11140 and AtCg00070 and AtCg00080 and AtCg00220 and AtCg00270 and AtCg00300 and AtCg00550 and AtCg00560 and AtCg00570 and AtCg00580 and AtCg00690 and AtCg00700 and ATZin9_1G15510 and ATZin9_1G42340 and ATZin9_1G59980 and ATZin9_1G70640 and ATZin9_2G15290 and ATZin9_2G30920 and ATZin9_3G30300 and ATZin9_3G46220 and ATZin9_4G14790) or (ATZin9_CG10440 and ATZin9_CG10790 and ATZin9_CG10940 and ATZin9_CG11140 and AtCg00070 and AtCg00080 and AtCg00220 and AtCg00270 and AtCg00300 and AtCg00550 and AtCg00560 and AtCg00570 and AtCg00580 and AtCg00690 and AtCg00700 and ATZin9_1G15510 and ATZin9_1G42340 and ATZin9_1G59980 and ATZin9_1G70640 and ATZin9_2G15290 and ATZin9_2G30920 and ATZin9_3G30300 and ATZin9_3G46220 and ATZin9_4G14790) or (ATZin9_CG10440 and ATZin9_CG10800 and ATZin9_CG10860 and ATZin9_CG11200 and AtCg00070 and AtCg00080 and AtCg00220 and AtCg00270 and AtCg00300 and AtCg00550 and AtCg00560 and AtCg00570 and AtCg00580 and AtCg00690 and AtCg00700 and ATZin9_1G15510 and ATZin9_1G42340 and ATZin9_1G59980 and ATZin9_1G70640 and ATZin9_2G15290 and ATZin9_2G30920 and ATZin9_3G30300 and ATZin9_3G46220 and ATZin9_4G14790) or (ATZin9_CG10440 and ATZin9_CG10790 and ATZin9_CG10870 and ATZin9_CG11200 and AtCg00070 and AtCg00080 and AtCg00220 and AtCg00270 and AtCg00300 and AtCg00550 and AtCg00560 and AtCg00570 and AtCg00580 and AtCg00690 and AtCg00700 and ATZin9_1G15510 and ATZin9_1G42340 and ATZin9_1G59980 and ATZin9_1G70640 and ATZin9_2G15290 and ATZin9_2G30920 and ATZin9_3G30300 and ATZin9_3G46220 and ATZin9_4G14790) or (ATZin9_CG10200 and ATZin9_CG10930 and ATZin9_CG10940 and ATZin9_CG11200 and AtCg00070 and AtCg00080 and AtCg00220 and AtCg00270 and AtCg00300 and AtCg00550 and AtCg00560 and AtCg00570 and AtCg00580 and AtCg00690 and AtCg00700 and ATZin9_1G15510 and ATZin9_1G42340 and ATZin9_1G59980 and ATZin9_1G70640 and ATZin9_2G15290 and ATZin9_2G30920 and ATZin9_3G30300 and ATZin9_3G46220 and ATZin9_4G14790) or (ATZin9_CG10440 and ATZin9_CG10800 and ATZin9_CG10860 and ATZin9_CG11140 and AtCg00070 and AtCg00080 and AtCg00220 and AtCg00270 and AtCg00300 and AtCg00550 and AtCg00560 and AtCg00570 and AtCg00580 and AtCg00690 and AtCg00700 and ATZin9_1G15510 and ATZin9_1G42340 and ATZin9_1G59980 and ATZin9_1G70640 and ATZin9_2G15290 and ATZin9_2G30920 and ATZin9_3G30300 and ATZin9_3G46220 and ATZin9_4G14790) or (ATZin9_CG10440 and ATZin9_CG10790 and ATZin9_CG10870 and ATZin9_CG11140 and AtCg00070 and AtCg00080 and AtCg00220 and AtCg00270 and AtCg00300 and AtCg00550 and AtCg00560 and AtCg00570 and AtCg00580 and AtCg00690 and AtCg00700 and ATZin9_1G15510 and ATZin9_1G42340 and ATZin9_1G59980 and ATZin9_1G70640 and ATZin9_2G15290 and ATZin9_2G30920 and ATZin9_3G30300 and ATZin9_3G46220 and ATZin9_4G14790) or (ATZin9_CG10440 and ATZin9_CG10790 and ATZin9_CG10800 and ATZin9_CG11200 and AtCg00070 and AtCg00080 and AtCg00220 and AtCg00270 and AtCg00300 and AtCg00550 and AtCg00560 and AtCg00570 and AtCg00580 and AtCg00690 and AtCg00700 and ATZin9_1G15510 and ATZin9_1G42340 and ATZin9_1G59980 and ATZin9_1G70640 and ATZin9_2G15290 and ATZin9_2G30920 and ATZin9_3G30300 and ATZin9_3G46220 and ATZin9_4G14790) or (ATZin9_CG10200 and ATZin9_CG10930 and ATZin9_CG10940 and ATZin9_CG11140 and AtCg00070 and AtCg00080 and AtCg00220 and AtCg00270 and AtCg00300 and AtCg00550 and AtCg00560 and AtCg00570 and AtCg00580 and AtCg00690 and AtCg00700 and ATZin9_1G15510 and ATZin9_1G42340 and ATZin9_1G59980 and ATZin9_1G70640 and ATZin9_2G15290 and ATZin9_2G30920 and ATZin9_3G30300 and ATZin9_3G46220 and ATZin9_4G14790) or (ATZin9_CG10200 and ATZin9_CG10870 and ATZin9_CG10930 and ATZin9_CG11200 and AtCg00070 and AtCg00080 and AtCg00220 and AtCg00270 and AtCg00300 and AtCg00550 and AtCg00560 and AtCg00570 and AtCg00580 and AtCg00690 and AtCg00700 and ATZin9_1G15510 and ATZin9_1G42340 and ATZin9_1G59980 and ATZin9_1G70640 and ATZin9_2G15290 and ATZin9_2G30920 and ATZin9_3G30300 and ATZin9_3G46220 and ATZin9_4G14790) or (ATZin9_CG10200 and ATZin9_CG10860 and ATZin9_CG10940 and ATZin9_CG11200 and AtCg00070 and AtCg00080 and AtCg00220 and AtCg00270 and AtCg00300 and AtCg00550 and AtCg00560 and AtCg00570 and AtCg00580 and AtCg00690 and AtCg00700 and ATZin9_1G15510 and ATZin9_1G42340 and ATZin9_1G59980 and ATZin9_1G70640 and ATZin9_2G15290 and ATZin9_2G30920 and ATZin9_3G30300 and ATZin9_3G46220 and ATZin9_4G14790) or (ATZin9_CG10440 and ATZin9_CG10790 and ATZin9_CG10800 and ATZin9_CG11140 and AtCg00070 and AtCg00080 and AtCg00220 and AtCg00270 and AtCg00300 and AtCg00550 and AtCg00560 and AtCg00570 and AtCg00580 and AtCg00690 and AtCg00700 and ATZin9_1G15510 and ATZin9_1G42340 and ATZin9_1G59980 and ATZin9_1G70640 and ATZin9_2G15290 and ATZin9_2G30920 and ATZin9_3G30300 and ATZin9_3G46220 and ATZin9_4G14790) or (ATZin9_CG10200 and ATZin9_CG10870 and ATZin9_CG10930 and ATZin9_CG11140 and AtCg00070 and AtCg00080 and AtCg00220 and AtCg00270 and AtCg00300 and AtCg00550 and AtCg00560 and AtCg00570 and AtCg00580 and AtCg00690 and AtCg00700 and ATZin9_1G15510 and ATZin9_1G42340 and ATZin9_1G59980 and ATZin9_1G70640 and ATZin9_2G15290 and ATZin9_2G30920 and ATZin9_3G30300 and ATZin9_3G46220 and ATZin9_4G14790) or (ATZin9_CG10200 and ATZin9_CG10860 and ATZin9_CG10940 and ATZin9_CG11140 and AtCg00070 and AtCg00080 and AtCg00220 and AtCg00270 and AtCg00300 and AtCg00550 and AtCg00560 and AtCg00570 and AtCg00580 and AtCg00690 and AtCg00700 and ATZin9_1G15510 and ATZin9_1G42340 and ATZin9_1G59980 and ATZin9_1G70640 and ATZin9_2G15290 and ATZin9_2G30920 and ATZin9_3G30300 and ATZin9_3G46220 and ATZin9_4G14790) or (ATZin9_CG10200 and ATZin9_CG10860 and ATZin9_CG10870 and ATZin9_CG11200 and AtCg00070 and AtCg00080 and AtCg00220 and AtCg00270 and AtCg00300 and AtCg00550 and AtCg00560 and AtCg00570 and AtCg00580 and AtCg00690 and AtCg00700 and ATZin9_1G15510 and ATZin9_1G42340 and ATZin9_1G59980 and ATZin9_1G70640 and ATZin9_2G15290 and ATZin9_2G30920 and ATZin9_3G30300 and ATZin9_3G46220 and ATZin9_4G14790) or (ATZin9_CG10200 and ATZin9_CG10800 and ATZin9_CG10930 and ATZin9_CG11200 and AtCg00070 and AtCg00080 and AtCg00220 and AtCg00270 and AtCg00300 and AtCg00550 and AtCg00560 and AtCg00570 and AtCg00580 and AtCg00690 and AtCg00700 and ATZin9_1G15510 and ATZin9_1G42340 and ATZin9_1G59980 and ATZin9_1G70640 and ATZin9_2G15290 and ATZin9_2G30920 and ATZin9_3G30300 and ATZin9_3G46220 and ATZin9_4G14790) or (ATZin9_CG10200 and ATZin9_CG10790 and ATZin9_CG10940 and ATZin9_CG11200 and AtCg00070 and AtCg00080 and AtCg00220 and AtCg00270 and AtCg00300 and AtCg00550 and AtCg00560 and AtCg00570 and AtCg00580 and AtCg00690 and AtCg00700 and ATZin9_1G15510 and ATZin9_1G42340 and ATZin9_1G59980 and ATZin9_1G70640 and ATZin9_2G15290 and ATZin9_2G30920 and ATZin9_3G30300 and ATZin9_3G46220 and ATZin9_4G14790) or (ATZin9_CG10440 and ATZin9_CG10550 and ATZin9_CG10930 and ATZin9_CG11200 and AtCg00070 and AtCg00080 and AtCg00220 and AtCg00270 and AtCg00300 and AtCg00550 and AtCg00560 and AtCg00570 and AtCg00580 and AtCg00690 and AtCg00700 and ATZin9_1G15510 and ATZin9_1G42340 and ATZin9_1G59980 and ATZin9_1G70640 and ATZin9_2G15290 and ATZin9_2G30920 and ATZin9_3G30300 and ATZin9_3G46220 and ATZin9_4G14790) or (ATZin9_CG10440 and ATZin9_CG10540 and ATZin9_CG10940 and ATZin9_CG11200 and AtCg00070 and AtCg00080 and AtCg00220 and AtCg00270 and AtCg00300 and AtCg00550 and AtCg00560 and AtCg00570 and AtCg00580 and AtCg00690 and AtCg00700 and ATZin9_1G15510 and ATZin9_1G42340 and ATZin9_1G59980 and ATZin9_1G70640 and ATZin9_2G15290 and ATZin9_2G30920 and ATZin9_3G30300 and ATZin9_3G46220 and ATZin9_4G14790) or (ATZin9_CG10200 and ATZin9_CG10860 and ATZin9_CG10870 and ATZin9_CG11140 and AtCg00070 and AtCg00080 and AtCg00220 and AtCg00270 and AtCg00300 and AtCg00550 and AtCg00560 and AtCg00570 and AtCg00580 and AtCg00690 and AtCg00700 and ATZin9_1G15510 and ATZin9_1G42340 and ATZin9_1G59980 and ATZin9_1G70640 and ATZin9_2G15290 and ATZin9_2G30920 and ATZin9_3G30300 and ATZin9_3G46220 and ATZin9_4G14790) or (ATZin9_CG10200 and ATZin9_CG10800 and ATZin9_CG10930 and ATZin9_CG11140 and AtCg00070 and AtCg00080 and AtCg00220 and AtCg00270 and AtCg00300 and AtCg00550 and AtCg00560 and AtCg00570 and AtCg00580 and AtCg00690 and AtCg00700 and ATZin9_1G15510 and ATZin9_1G42340 and ATZin9_1G59980 and ATZin9_1G70640 and ATZin9_2G15290 and ATZin9_2G30920 and ATZin9_3G30300 and ATZin9_3G46220 and ATZin9_4G14790) or (ATZin9_CG10200 and ATZin9_CG10790 and ATZin9_CG10940 and ATZin9_CG11140 and AtCg00070 and AtCg00080 and AtCg00220 and AtCg00270 and AtCg00300 and AtCg00550 and AtCg00560 and AtCg00570 and AtCg00580 and AtCg00690 and AtCg00700 and ATZin9_1G15510 and ATZin9_1G42340 and ATZin9_1G59980 and ATZin9_1G70640 and ATZin9_2G15290 and ATZin9_2G30920 and ATZin9_3G30300 and ATZin9_3G46220 and ATZin9_4G14790) or (ATZin9_CG10440 and ATZin9_CG10550 and ATZin9_CG10930 and ATZin9_CG11140 and AtCg00070 and AtCg00080 and AtCg00220 and AtCg00270 and AtCg00300 and AtCg00550 and AtCg00560 and AtCg00570 and AtCg00580 and AtCg00690 and AtCg00700 and ATZin9_1G15510 and ATZin9_1G42340 and ATZin9_1G59980 and ATZin9_1G70640 and ATZin9_2G15290 and ATZin9_2G30920 and ATZin9_3G30300 and ATZin9_3G46220 and ATZin9_4G14790) or (ATZin9_CG10440 and ATZin9_CG10540 and ATZin9_CG10940 and ATZin9_CG11140 and AtCg00070 and AtCg00080 and AtCg00220 and AtCg00270 and AtCg00300 and AtCg00550 and AtCg00560 and AtCg00570 and AtCg00580 and AtCg00690 and AtCg00700 and ATZin9_1G15510 and ATZin9_1G42340 and ATZin9_1G59980 and ATZin9_1G70640 and ATZin9_2G15290 and ATZin9_2G30920 and ATZin9_3G30300 and ATZin9_3G46220 and ATZin9_4G14790) or (ATZin9_CG10200 and ATZin9_CG10800 and ATZin9_CG10860 and ATZin9_CG11200 and AtCg00070 and AtCg00080 and AtCg00220 and AtCg00270 and AtCg00300 and AtCg00550 and AtCg00560 and AtCg00570 and AtCg00580 and AtCg00690 and AtCg00700 and ATZin9_1G15510 and ATZin9_1G42340 and ATZin9_1G59980 and ATZin9_1G70640 and ATZin9_2G15290 and ATZin9_2G30920 and ATZin9_3G30300 and ATZin9_3G46220 and ATZin9_4G14790) or (ATZin9_CG10200 and ATZin9_CG10790 and ATZin9_CG10870 and ATZin9_CG11200 and AtCg00070 and AtCg00080 and AtCg00220 and AtCg00270 and AtCg00300 and AtCg00550 and AtCg00560 and AtCg00570 and AtCg00580 and AtCg00690 and AtCg00700 and ATZin9_1G15510 and ATZin9_1G42340 and ATZin9_1G59980 and ATZin9_1G70640 and ATZin9_2G15290 and ATZin9_2G30920 and ATZin9_3G30300 and ATZin9_3G46220 and ATZin9_4G14790) or (ATZin9_CG10440 and ATZin9_CG10550 and ATZin9_CG10860 and ATZin9_CG11200 and AtCg00070 and AtCg00080 and AtCg00220 and AtCg00270 and AtCg00300 and AtCg00550 and AtCg00560 and AtCg00570 and AtCg00580 and AtCg00690 and AtCg00700 and ATZin9_1G15510 and ATZin9_1G42340 and ATZin9_1G59980 and ATZin9_1G70640 and ATZin9_2G15290 and ATZin9_2G30920 and ATZin9_3G30300 and ATZin9_3G46220 and ATZin9_4G14790) or (ATZin9_CG10440 and ATZin9_CG10540 and ATZin9_CG10870 and ATZin9_CG11200 and AtCg00070 and AtCg00080 and AtCg00220 and AtCg00270 and AtCg00300 and AtCg00550 and AtCg00560 and AtCg00570 and AtCg00580 and AtCg00690 and AtCg00700 and ATZin9_1G15510 and ATZin9_1G42340 and ATZin9_1G59980 and ATZin9_1G70640 and ATZin9_2G15290 and ATZin9_2G30920 and ATZin9_3G30300 and ATZin9_3G46220 and ATZin9_4G14790) or (ATZin9_CG10200 and ATZin9_CG10800 and ATZin9_CG10860 and ATZin9_CG11140 and AtCg00070 and AtCg00080 and AtCg00220 and AtCg00270 and AtCg00300 and AtCg00550 and AtCg00560 and AtCg00570 and AtCg00580 and AtCg00690 and AtCg00700 and ATZin9_1G15510 and ATZin9_1G42340 and ATZin9_1G59980 and ATZin9_1G70640 and ATZin9_2G15290 and ATZin9_2G30920 and ATZin9_3G30300 and ATZin9_3G46220 and ATZin9_4G14790) or (ATZin9_CG10200 and ATZin9_CG10790 and ATZin9_CG10870 and ATZin9_CG11140 and AtCg00070 and AtCg00080 and AtCg00220 and AtCg00270 and AtCg00300 and AtCg00550 and AtCg00560 and AtCg00570 and AtCg00580 and AtCg00690 and AtCg00700 and ATZin9_1G15510 and ATZin9_1G42340 and ATZin9_1G59980 and ATZin9_1G70640 and ATZin9_2G15290 and ATZin9_2G30920 and ATZin9_3G30300 and ATZin9_3G46220 and ATZin9_4G14790) or (ATZin9_CG10440 and ATZin9_CG10550 and ATZin9_CG10860 and ATZin9_CG11140 and AtCg00070 and AtCg00080 and AtCg00220 and AtCg00270 and AtCg00300 and AtCg00550 and AtCg00560 and AtCg00570 and AtCg00580 and AtCg00690 and AtCg00700 and ATZin9_1G15510 and ATZin9_1G42340 and ATZin9_1G59980 and ATZin9_1G70640 and ATZin9_2G15290 and ATZin9_2G30920 and ATZin9_3G30300 and ATZin9_3G46220 and ATZin9_4G14790) or (ATZin9_CG10440 and ATZin9_CG10540 and ATZin9_CG10870 and ATZin9_CG11140 and AtCg00070 and AtCg00080 and AtCg00220 and AtCg00270 and AtCg00300 and AtCg00550 and AtCg00560 and AtCg00570 and AtCg00580 and AtCg00690 and AtCg00700 and ATZin9_1G15510 and ATZin9_1G42340 and ATZin9_1G59980 and ATZin9_1G70640 and ATZin9_2G15290 and ATZin9_2G30920 and ATZin9_3G30300 and ATZin9_3G46220 and ATZin9_4G14790) or (ATZin9_CG10200 and ATZin9_CG10790 and ATZin9_CG10800 and ATZin9_CG11200 and AtCg00070 and AtCg00080 and AtCg00220 and AtCg00270 and AtCg00300 and AtCg00550 and AtCg00560 and AtCg00570 and AtCg00580 and AtCg00690 and AtCg00700 and ATZin9_1G15510 and ATZin9_1G42340 and ATZin9_1G59980 and ATZin9_1G70640 and ATZin9_2G15290 and ATZin9_2G30920 and ATZin9_3G30300 and ATZin9_3G46220 and ATZin9_4G14790) or (ATZin9_CG10440 and ATZin9_CG10550 and ATZin9_CG10790 and ATZin9_CG11200 and AtCg00070 and AtCg00080 and AtCg00220 and AtCg00270 and AtCg00300 and AtCg00550 and AtCg00560 and AtCg00570 and AtCg00580 and AtCg00690 and AtCg00700 and ATZin9_1G15510 and ATZin9_1G42340 and ATZin9_1G59980 and ATZin9_1G70640 and ATZin9_2G15290 and ATZin9_2G30920 and ATZin9_3G30300 and ATZin9_3G46220 and ATZin9_4G14790) or (ATZin9_CG10440 and ATZin9_CG10540 and ATZin9_CG10800 and ATZin9_CG11200 and AtCg00070 and AtCg00080 and AtCg00220 and AtCg00270 and AtCg00300 and AtCg00550 and AtCg00560 and AtCg00570 and AtCg00580 and AtCg00690 and AtCg00700 and ATZin9_1G15510 and ATZin9_1G42340 and ATZin9_1G59980 and ATZin9_1G70640 and ATZin9_2G15290 and ATZin9_2G30920 and ATZin9_3G30300 and ATZin9_3G46220 and ATZin9_4G14790) or (ATZin9_CG10200 and ATZin9_CG10790 and ATZin9_CG10800 and ATZin9_CG11140 and AtCg00070 and AtCg00080 and AtCg00220 and AtCg00270 and AtCg00300 and AtCg00550 and AtCg00560 and AtCg00570 and AtCg00580 and AtCg00690 and AtCg00700 and ATZin9_1G15510 and ATZin9_1G42340 and ATZin9_1G59980 and ATZin9_1G70640 and ATZin9_2G15290 and ATZin9_2G30920 and ATZin9_3G30300 and ATZin9_3G46220 and ATZin9_4G14790) or (ATZin9_CG10440 and ATZin9_CG10550 and ATZin9_CG10790 and ATZin9_CG11140 and AtCg00070 and AtCg00080 and AtCg00220 and AtCg00270 and AtCg00300 and AtCg00550 and AtCg00560 and AtCg00570 and AtCg00580 and AtCg00690 and AtCg00700 and ATZin9_1G15510 and ATZin9_1G42340 and ATZin9_1G59980 and ATZin9_1G70640 and ATZin9_2G15290 and ATZin9_2G30920 and ATZin9_3G30300 and ATZin9_3G46220 and ATZin9_4G14790) or (ATZin9_CG10440 and ATZin9_CG10540 and ATZin9_CG10800 and ATZin9_CG11140 and AtCg00070 and AtCg00080 and AtCg00220 and AtCg00270 and AtCg00300 and AtCg00550 and AtCg00560 and AtCg00570 and AtCg00580 and AtCg00690 and AtCg00700 and ATZin9_1G15510 and ATZin9_1G42340 and ATZin9_1G59980 and ATZin9_1G70640 and ATZin9_2G15290 and ATZin9_2G30920 and ATZin9_3G30300 and ATZin9_3G46220 and ATZin9_4G14790) or (ATZin9_CG10330 and ATZin9_CG10440 and ATZin9_CG10930 and ATZin9_CG11200 and AtCg00070 and AtCg00080 and AtCg00220 and AtCg00270 and AtCg00300 and AtCg00550 and AtCg00560 and AtCg00570 and AtCg00580 and AtCg00690 and AtCg00700 and ATZin9_1G15510 and ATZin9_1G42340 and ATZin9_1G59980 and ATZin9_1G70640 and ATZin9_2G15290 and ATZin9_2G30920 and ATZin9_3G30300 and ATZin9_3G46220 and ATZin9_4G14790) or (ATZin9_CG10320 and ATZin9_CG10440 and ATZin9_CG10940 and ATZin9_CG11200 and AtCg00070 and AtCg00080 and AtCg00220 and AtCg00270 and AtCg00300 and AtCg00550 and AtCg00560 and AtCg00570 and AtCg00580 and AtCg00690 and AtCg00700 and ATZin9_1G15510 and ATZin9_1G42340 and ATZin9_1G59980 and ATZin9_1G70640 and ATZin9_2G15290 and ATZin9_2G30920 and ATZin9_3G30300 and ATZin9_3G46220 and ATZin9_4G14790) or (ATZin9_CG10200 and ATZin9_CG10550 and ATZin9_CG10930 and ATZin9_CG11200 and AtCg00070 and AtCg00080 and AtCg00220 and AtCg00270 and AtCg00300 and AtCg00550 and AtCg00560 and AtCg00570 and AtCg00580 and AtCg00690 and AtCg00700 and ATZin9_1G15510 and ATZin9_1G42340 and ATZin9_1G59980 and ATZin9_1G70640 and ATZin9_2G15290 and ATZin9_2G30920 and ATZin9_3G30300 and ATZin9_3G46220 and ATZin9_4G14790) or (ATZin9_CG10200 and ATZin9_CG10540 and ATZin9_CG10940 and ATZin9_CG11200 and AtCg00070 and AtCg00080 and AtCg00220 and AtCg00270 and AtCg00300 and AtCg00550 and AtCg00560 and AtCg00570 and AtCg00580 and AtCg00690 and AtCg00700 and ATZin9_1G15510 and ATZin9_1G42340 and ATZin9_1G59980 and ATZin9_1G70640 and ATZin9_2G15290 and ATZin9_2G30920 and ATZin9_3G30300 and ATZin9_3G46220 and ATZin9_4G14790) or (ATZin9_CG10330 and ATZin9_CG10440 and ATZin9_CG10930 and ATZin9_CG11140 and AtCg00070 and AtCg00080 and AtCg00220 and AtCg00270 and AtCg00300 and AtCg00550 and AtCg00560 and AtCg00570 and AtCg00580 and AtCg00690 and AtCg00700 and ATZin9_1G15510 and ATZin9_1G42340 and ATZin9_1G59980 and ATZin9_1G70640 and ATZin9_2G15290 and ATZin9_2G30920 and ATZin9_3G30300 and ATZin9_3G46220 and ATZin9_4G14790) or (ATZin9_CG10320 and ATZin9_CG10440 and ATZin9_CG10940 and ATZin9_CG11140 and AtCg00070 and AtCg00080 and AtCg00220 and AtCg00270 and AtCg00300 and AtCg00550 and AtCg00560 and AtCg00570 and AtCg00580 and AtCg00690 and AtCg00700 and ATZin9_1G15510 and ATZin9_1G42340 and ATZin9_1G59980 and ATZin9_1G70640 and ATZin9_2G15290 and ATZin9_2G30920 and ATZin9_3G30300 and ATZin9_3G46220 and ATZin9_4G14790) or (ATZin9_CG10330 and ATZin9_CG10440 and ATZin9_CG10860 and ATZin9_CG11200 and AtCg00070 and AtCg00080 and AtCg00220 and AtCg00270 and AtCg00300 and AtCg00550 and AtCg00560 and AtCg00570 and AtCg00580 and AtCg00690 and AtCg00700 and ATZin9_1G15510 and ATZin9_1G42340 and ATZin9_1G59980 and ATZin9_1G70640 and ATZin9_2G15290 and ATZin9_2G30920 and ATZin9_3G30300 and ATZin9_3G46220 and ATZin9_4G14790) or (ATZin9_CG10320 and ATZin9_CG10440 and ATZin9_CG10870 and ATZin9_CG11200 and AtCg00070 and AtCg00080 and AtCg00220 and AtCg00270 and AtCg00300 and AtCg00550 and AtCg00560 and AtCg00570 and AtCg00580 and AtCg00690 and AtCg00700 and ATZin9_1G15510 and ATZin9_1G42340 and ATZin9_1G59980 and ATZin9_1G70640 and ATZin9_2G15290 and ATZin9_2G30920 and ATZin9_3G30300 and ATZin9_3G46220 and ATZin9_4G14790) or (ATZin9_CG10200 and ATZin9_CG10550 and ATZin9_CG10930 and ATZin9_CG11140 and AtCg00070 and AtCg00080 and AtCg00220 and AtCg00270 and AtCg00300 and AtCg00550 and AtCg00560 and AtCg00570 and AtCg00580 and AtCg00690 and AtCg00700 and ATZin9_1G15510 and ATZin9_1G42340 and ATZin9_1G59980 and ATZin9_1G70640 and ATZin9_2G15290 and ATZin9_2G30920 and ATZin9_3G30300 and ATZin9_3G46220 and ATZin9_4G14790) or (ATZin9_CG10200 and ATZin9_CG10540 and ATZin9_CG10940 and ATZin9_CG11140 and AtCg00070 and AtCg00080 and AtCg00220 and AtCg00270 and AtCg00300 and AtCg00550 and AtCg00560 and AtCg00570 and AtCg00580 and AtCg00690 and AtCg00700 and ATZin9_1G15510 and ATZin9_1G42340 and ATZin9_1G59980 and ATZin9_1G70640 and ATZin9_2G15290 and ATZin9_2G30920 and ATZin9_3G30300 and ATZin9_3G46220 and ATZin9_4G14790) or (ATZin9_CG10200 and ATZin9_CG10550 and ATZin9_CG10860 and ATZin9_CG11200 and AtCg00070 and AtCg00080 and AtCg00220 and AtCg00270 and AtCg00300 and AtCg00550 and AtCg00560 and AtCg00570 and AtCg00580 and AtCg00690 and AtCg00700 and ATZin9_1G15510 and ATZin9_1G42340 and ATZin9_1G59980 and ATZin9_1G70640 and ATZin9_2G15290 and ATZin9_2G30920 and ATZin9_3G30300 and ATZin9_3G46220 and ATZin9_4G14790) or (ATZin9_CG10200 and ATZin9_CG10540 and ATZin9_CG10870 and ATZin9_CG11200 and AtCg00070 and AtCg00080 and AtCg00220 and AtCg00270 and AtCg00300 and AtCg00550 and AtCg00560 and AtCg00570 and AtCg00580 and AtCg00690 and AtCg00700 and ATZin9_1G15510 and ATZin9_1G42340 and ATZin9_1G59980 and ATZin9_1G70640 and ATZin9_2G15290 and ATZin9_2G30920 and ATZin9_3G30300 and ATZin9_3G46220 and ATZin9_4G14790) or (ATZin9_CG10330 and ATZin9_CG10440 and ATZin9_CG10860 and ATZin9_CG11140 and AtCg00070 and AtCg00080 and AtCg00220 and AtCg00270 and AtCg00300 and AtCg00550 and AtCg00560 and AtCg00570 and AtCg00580 and AtCg00690 and AtCg00700 and ATZin9_1G15510 and ATZin9_1G42340 and ATZin9_1G59980 and ATZin9_1G70640 and ATZin9_2G15290 and ATZin9_2G30920 and ATZin9_3G30300 and ATZin9_3G46220 and ATZin9_4G14790) or (ATZin9_CG10320 and ATZin9_CG10440 and ATZin9_CG10870 and ATZin9_CG11140 and AtCg00070 and AtCg00080 and AtCg00220 and AtCg00270 and AtCg00300 and AtCg00550 and AtCg00560 and AtCg00570 and AtCg00580 and AtCg00690 and AtCg00700 and ATZin9_1G15510 and ATZin9_1G42340 and ATZin9_1G59980 and ATZin9_1G70640 and ATZin9_2G15290 and ATZin9_2G30920 and ATZin9_3G30300 and ATZin9_3G46220 and ATZin9_4G14790) or (ATZin9_CG10330 and ATZin9_CG10440 and ATZin9_CG10790 and ATZin9_CG11200 and AtCg00070 and AtCg00080 and AtCg00220 and AtCg00270 and AtCg00300 and AtCg00550 and AtCg00560 and AtCg00570 and AtCg00580 and AtCg00690 and AtCg00700 and ATZin9_1G15510 and ATZin9_1G42340 and ATZin9_1G59980 and ATZin9_1G70640 and ATZin9_2G15290 and ATZin9_2G30920 and ATZin9_3G30300 and ATZin9_3G46220 and ATZin9_4G14790) or (ATZin9_CG10320 and ATZin9_CG10440 and ATZin9_CG10800 and ATZin9_CG11200 and AtCg00070 and AtCg00080 and AtCg00220 and AtCg00270 and AtCg00300 and AtCg00550 and AtCg00560 and AtCg00570 and AtCg00580 and AtCg00690 and AtCg00700 and ATZin9_1G15510 and ATZin9_1G42340 and ATZin9_1G59980 and ATZin9_1G70640 and ATZin9_2G15290 and ATZin9_2G30920 and ATZin9_3G30300 and ATZin9_3G46220 and ATZin9_4G14790) or (ATZin9_CG10200 and ATZin9_CG10550 and ATZin9_CG10860 and ATZin9_CG11140 and AtCg00070 and AtCg00080 and AtCg00220 and AtCg00270 and AtCg00300 and AtCg00550 and AtCg00560 and AtCg00570 and AtCg00580 and AtCg00690 and AtCg00700 and ATZin9_1G15510 and ATZin9_1G42340 and ATZin9_1G59980 and ATZin9_1G70640 and ATZin9_2G15290 and ATZin9_2G30920 and ATZin9_3G30300 and ATZin9_3G46220 and ATZin9_4G14790) or (ATZin9_CG10200 and ATZin9_CG10540 and ATZin9_CG10870 and ATZin9_CG11140 and AtCg00070 and AtCg00080 and AtCg00220 and AtCg00270 and AtCg00300 and AtCg00550 and AtCg00560 and AtCg00570 and AtCg00580 and AtCg00690 and AtCg00700 and ATZin9_1G15510 and ATZin9_1G42340 and ATZin9_1G59980 and ATZin9_1G70640 and ATZin9_2G15290 and ATZin9_2G30920 and ATZin9_3G30300 and ATZin9_3G46220 and ATZin9_4G14790) or (ATZin9_CG10200 and ATZin9_CG10550 and ATZin9_CG10790 and ATZin9_CG11200 and AtCg00070 and AtCg00080 and AtCg00220 and AtCg00270 and AtCg00300 and AtCg00550 and AtCg00560 and AtCg00570 and AtCg00580 and AtCg00690 and AtCg00700 and ATZin9_1G15510 and ATZin9_1G42340 and ATZin9_1G59980 and ATZin9_1G70640 and ATZin9_2G15290 and ATZin9_2G30920 and ATZin9_3G30300 and ATZin9_3G46220 and ATZin9_4G14790) or (ATZin9_CG10200 and ATZin9_CG10540 and ATZin9_CG10800 and ATZin9_CG11200 and AtCg00070 and AtCg00080 and AtCg00220 and AtCg00270 and AtCg00300 and AtCg00550 and AtCg00560 and AtCg00570 and AtCg00580 and AtCg00690 and AtCg00700 and ATZin9_1G15510 and ATZin9_1G42340 and ATZin9_1G59980 and ATZin9_1G70640 and ATZin9_2G15290 and ATZin9_2G30920 and ATZin9_3G30300 and ATZin9_3G46220 and ATZin9_4G14790) or (ATZin9_CG10440 and ATZin9_CG10540 and ATZin9_CG10550 and ATZin9_CG11200 and AtCg00070 and AtCg00080 and AtCg00220 and AtCg00270 and AtCg00300 and AtCg00550 and AtCg00560 and AtCg00570 and AtCg00580 and AtCg00690 and AtCg00700 and ATZin9_1G15510 and ATZin9_1G42340 and ATZin9_1G59980 and ATZin9_1G70640 and ATZin9_2G15290 and ATZin9_2G30920 and ATZin9_3G30300 and ATZin9_3G46220 and ATZin9_4G14790) or (ATZin9_CG10330 and ATZin9_CG10440 and ATZin9_CG10790 and ATZin9_CG11140 and AtCg00070 and AtCg00080 and AtCg00220 and AtCg00270 and AtCg00300 and AtCg00550 and AtCg00560 and AtCg00570 and AtCg00580 and AtCg00690 and AtCg00700 and ATZin9_1G15510 and ATZin9_1G42340 and ATZin9_1G59980 and ATZin9_1G70640 and ATZin9_2G15290 and ATZin9_2G30920 and ATZin9_3G30300 and ATZin9_3G46220 and ATZin9_4G14790) or (ATZin9_CG10320 and ATZin9_CG10440 and ATZin9_CG10800 and ATZin9_CG11140 and AtCg00070 and AtCg00080 and AtCg00220 and AtCg00270 and AtCg00300 and AtCg00550 and AtCg00560 and AtCg00570 and AtCg00580 and AtCg00690 and AtCg00700 and ATZin9_1G15510 and ATZin9_1G42340 and ATZin9_1G59980 and ATZin9_1G70640 and ATZin9_2G15290 and ATZin9_2G30920 and ATZin9_3G30300 and ATZin9_3G46220 and ATZin9_4G14790) or (ATZin9_CG10200 and ATZin9_CG10550 and ATZin9_CG10790 and ATZin9_CG11140 and AtCg00070 and AtCg00080 and AtCg00220 and AtCg00270 and AtCg00300 and AtCg00550 and AtCg00560 and AtCg00570 and AtCg00580 and AtCg00690 and AtCg00700 and